iBB1018 (extrevaro/e-merlin): Phenylalanine, tyrosine and tryptophan biosynthesis
Organism: Bacillus subtilis subsp. subtilis str. 168
4 reactions and 5 genes.
The model file names no subsystems; reactions are grouped by the subsystem or pathway that their identifiers have in BiGG, VMH, KEGG or MetaCyc, so a group may be only a fragment of its pathway.

1. anthranilate synthase 2, EC 4.1.3.27
   Chorismate + NH3 → Anthranilate + H + H2O + Pyruvate  (cytosol)
   Genes: trpE and pabA

2. N-(5-Phospho-D-ribosyl)anthranilatepyrophosphate, EC 2.4.2.18
   Anthranilate + 5 Phospho alpha D ribose 1 diphosphate ⇌ H + PPi + N-5-phosphoribosyl-anthranilate  (cytosol)
   Genes: trpD

3. L-Arogenate hydro-lyase (decarboxylating), EC 4.2.1.51, 4.2.1.91
   H + L-Arogenate → CO2 + H2O + L-Phenylalanine  (cytosol)
   Genes: GROWMATCH

4. Chorismate pyruvatemutase, EC 5.4.99.5
   Chorismate ⇌ Prephenate  (cytosol)
   Genes: aroH